One subsystem of AGORA2 Treponema socranskii subsp socranskii VPI DR56BR1116 ATCC 35536, a genome-scale metabolic model of Treponema socranskii subsp socranskii VPI DR56BR1116 ATCC 35536, version 2.01: 4 reactions and 4 genes.

1. Glyoxylate Oxidase
   glyoxylate + H2O + NAD+ -> 2 H+ + NADH + oxalate(2-)  (cytosol)
   Genes: HMPREF1325_RS02895

2. Phosphoglycolate Phosphatase, EC 3.1.3.18
   2-phosphonatoglycolate(3-) + H2O -> glycolate + phosphate  (cytosol)
   Genes: HMPREF1325_RS08940

3. tartronate semialdehyde reductase irreversible
   2-Hydroxy-3-oxopropanoate + H+ + NADH -> D-glycerate + NAD+  (cytosol)
   Genes: HMPREF1325_RS10500 or HMPREF1325_RS08015

4. tartronate semialdehyde reductase, NADP, EC 1.1.1.60
   2-Hydroxy-3-oxopropanoate + H+ + NADPH <-> D-glycerate + NADP+  (cytosol)
   Genes: HMPREF1325_RS10500 or HMPREF1325_RS08015

Subsystem: Glyoxylate and dicarboxylate metabolism